Biosynthesis of amino acids - Methanoculleus bourgensis MS2
KEGG pathway mbg01230
Organism: Methanoculleus bourgensis MS2 (Prokaryotes > Archaea > Methanobacteriota > Methanoculleus)
Derived from the reference map by orthology, which does not show that the pathway is active here.
Class: Pathway map

This map presents a modular architecture of the biosynthesis pathways of twenty amino acids, which may be viewed as consisting of the core part and its extensions. The core part is the KEGG module for conversion of three-carbon compounds from glyceraldehyde-3P to pyruvate, together with the pathways around serine and glycine. This KEGG module is the most conserved one in the KEGG MODULE database and is found in almost all the completely sequenced genomes. The extensions are the pathways containing the reaction modules RM001, RM033, RM032, and RM002 for biosynthesis of branched-chain amino acids (left) and basic amino acids (bottom), and the pathways for biosynthesis of histidine and aromatic amino acids (top right). It is interesting to note that the so-called essential amino acids that cannot be synthesized in human and other organisms generally appear in these extensions. Furthermore, the bottom extension of basic amino acids appears to be most divergent containing multiple pathways for lysine biosynthesis and multiple gene sets for arginine biosynthesis.

## Valine/isoleucine biosynthesis, pyruvate => valine / 2-oxobutanoate => isoleucine (module M00019, complete in this genome)
(1) Pyruvate => (S)-2-Acetolactate. (S)-2-Acetolactate + CO2 <=> 2 Pyruvate (R00226, EC 2.2.1.6). Catalysed by acetolactate synthase I/II/III large subunit: ilvB (BN140_2290); acetolactate synthase I/III small subunit: ilvH (BN140_2291).
(2) (S)-2-Acetolactate <=> 3-Hydroxy-3-methyl-2-oxobutanoic acid (R05071, EC 1.1.1.86). Catalysed by ketol-acid reductoisomerase: ilvC (BN140_1376).
(3) 3-Hydroxy-3-methyl-2-oxobutanoic acid => (R)-2,3-Dihydroxy-3-methylbutanoate. (R)-2,3-Dihydroxy-3-methylbutanoate + NADP+ <=> 3-Hydroxy-3-methyl-2-oxobutanoic acid + NADPH + H+ (R04440, EC 1.1.1.86). Catalysed by ketol-acid reductoisomerase: ilvC.
* Alternative to steps 2-3: (S)-2-Acetolactate => (R)-2,3-Dihydroxy-3-methylbutanoate. (R)-2,3-Dihydroxy-3-methylbutanoate + NADP+ <=> (S)-2-Acetolactate + NADPH + H+ (R04439, EC 1.1.1.86). Catalysed by ketol-acid reductoisomerase: ilvC.
(4) (R)-2,3-Dihydroxy-3-methylbutanoate => 3-Methyl-2-oxobutanoic acid. (R)-2,3-Dihydroxy-3-methylbutanoate <=> 3-Methyl-2-oxobutanoic acid + H2O (R04441, EC 4.2.1.9). Catalysed by dihydroxy-acid dehydratase: BN140_1916.
(5) 3-Methyl-2-oxobutanoic acid <=> L-Valine. L-Valine + 2-Oxoglutarate <=> 3-Methyl-2-oxobutanoic acid + L-Glutamate (R01214, EC 2.6.1.42). Catalysed by branched-chain amino acid aminotransferase: ilvE (BN140_0716).
(6) New starting compound: 2-Oxobutanoate => (S)-2-Aceto-2-hydroxybutanoate. Pyruvate + 2-Oxobutanoate <=> (S)-2-Aceto-2-hydroxybutanoate + CO2 (R08648, EC 2.2.1.6). Catalysed by acetolactate synthase I/II/III large subunit: ilvB; acetolactate synthase I/III small subunit: ilvH.
(7) (S)-2-Aceto-2-hydroxybutanoate <=> (R)-3-Hydroxy-3-methyl-2-oxopentanoate (R05069, EC 1.1.1.86). Catalysed by ketol-acid reductoisomerase: ilvC.
(8) (R)-3-Hydroxy-3-methyl-2-oxopentanoate => (R)-2,3-Dihydroxy-3-methylpentanoate. (R)-2,3-Dihydroxy-3-methylpentanoate + NADP+ <=> (R)-3-Hydroxy-3-methyl-2-oxopentanoate + NADPH + H+ (R05068, EC 1.1.1.86). Catalysed by ketol-acid reductoisomerase: ilvC.
(9) (R)-2,3-Dihydroxy-3-methylpentanoate => (S)-3-Methyl-2-oxopentanoic acid. (R)-2,3-Dihydroxy-3-methylpentanoate <=> (S)-3-Methyl-2-oxopentanoic acid + H2O (R05070, EC 4.2.1.9). Catalysed by dihydroxy-acid dehydratase: BN140_1916.
(10) (S)-3-Methyl-2-oxopentanoic acid <=> L-Isoleucine. L-Isoleucine + 2-Oxoglutarate <=> (S)-3-Methyl-2-oxopentanoic acid + L-Glutamate (R02199, EC 2.6.1.42). Catalysed by branched-chain amino acid aminotransferase: ilvE.

## Lysine biosynthesis, DAP aminotransferase pathway, aspartate => lysine (module M00527, complete in this genome)
(1) L-Aspartate => 4-Phospho-L-aspartate. ATP + L-Aspartate <=> ADP + 4-Phospho-L-aspartate (R00480, EC 2.7.2.4). Catalysed by aspartate kinase: nadB (BN140_0104).
(2) 4-Phospho-L-aspartate => L-Aspartate 4-semialdehyde. L-Aspartate 4-semialdehyde + Orthophosphate + NADP+ <=> 4-Phospho-L-aspartate + NADPH + H+ (R02291, EC 1.2.1.11). Catalysed by aspartate-semialdehyde dehydrogenase: asd (BN140_1145).
(3) L-Aspartate 4-semialdehyde => (2S,4S)-4-Hydroxy-2,3,4,5-tetrahydrodipicolinate. L-Aspartate 4-semialdehyde + Pyruvate <=> (2S,4S)-4-Hydroxy-2,3,4,5-tetrahydrodipicolinate + H2O (R10147, EC 4.3.3.7). Catalysed by 4-hydroxy-tetrahydrodipicolinate synthase: dapA (BN140_1148).
(4) (2S,4S)-4-Hydroxy-2,3,4,5-tetrahydrodipicolinate => 2,3,4,5-Tetrahydrodipicolinate. 2,3,4,5-Tetrahydrodipicolinate + NAD+ + H2O <=> (2S,4S)-4-Hydroxy-2,3,4,5-tetrahydrodipicolinate + NADH + H+ (R04198, EC 1.17.1.8). Catalysed by 4-hydroxy-tetrahydrodipicolinate reductase: dapB (BN140_1147). Alternatively: 2,3,4,5-Tetrahydrodipicolinate + NADP+ + H2O <=> (2S,4S)-4-Hydroxy-2,3,4,5-tetrahydrodipicolinate + NADPH + H+ (R04199, EC 1.17.1.8). Catalysed by 4-hydroxy-tetrahydrodipicolinate reductase: dapB.
(5) 2,3,4,5-Tetrahydrodipicolinate => LL-2,6-Diaminoheptanedioate. LL-2,6-Diaminoheptanedioate + 2-Oxoglutarate <=> 2,3,4,5-Tetrahydrodipicolinate + L-Glutamate + H2O (R07613, EC 2.6.1.83). Catalysed by LL-diaminopimelate aminotransferase: BN140_0472.
(6) LL-2,6-Diaminoheptanedioate <=> meso-2,6-Diaminoheptanedioate (R02735, EC 5.1.1.7). Catalysed by diaminopimelate epimerase: dapF (BN140_1364).
(7) meso-2,6-Diaminoheptanedioate => L-Lysine. meso-2,6-Diaminoheptanedioate <=> L-Lysine + CO2 (R00451, EC 4.1.1.20). Catalysed by diaminopimelate decarboxylase: lysA (BN140_0471).

## Glycolysis, core module involving three-carbon compounds (module M00002, complete in this genome)
(1) Glycerone phosphate <=> D-Glyceraldehyde 3-phosphate. D-Glyceraldehyde 3-phosphate <=> Glycerone phosphate (R01015, EC 5.3.1.1). Catalysed by triosephosphate isomerase (TIM): BN140_2031.
(2) D-Glyceraldehyde 3-phosphate <=> 3-Phospho-D-glyceroyl phosphate. D-Glyceraldehyde 3-phosphate + Orthophosphate + NAD+ <=> 3-Phospho-D-glyceroyl phosphate + NADH + H+ (R01061, EC 1.2.1.12, 1.2.1.59). Catalysed by glyceraldehyde 3-phosphate dehydrogenase (phosphorylating): gapA (BN140_2174); glyceraldehyde-3-phosphate dehydrogenase (NAD(P)+) (phosphorylating): gap (BN140_2612). Alternatively: D-Glyceraldehyde 3-phosphate + Orthophosphate + NADP+ <=> 3-Phospho-D-glyceroyl phosphate + NADPH + H+ (R01063, EC 1.2.1.59). Catalysed by glyceraldehyde-3-phosphate dehydrogenase (NAD(P)+) (phosphorylating): gap.
(3) 3-Phospho-D-glyceroyl phosphate <=> 3-Phospho-D-glycerate. ATP + 3-Phospho-D-glycerate <=> ADP + 3-Phospho-D-glyceroyl phosphate (R01512, EC 2.7.2.3). Catalysed by phosphoglycerate kinase: pgk1 (BN140_0173), pgk3 (BN140_2180).
(4) 3-Phospho-D-glycerate <=> 2-Phospho-D-glycerate. 2-Phospho-D-glycerate <=> 3-Phospho-D-glycerate (R01518, EC 5.4.2.11, 5.4.2.12). Catalysed by 2,3-bisphosphoglycerate-dependent phosphoglycerate mutase: gpmA (BN140_2179); 2,3-bisphosphoglycerate-independent phosphoglycerate mutase: BN140_0352, BN140_1814.
(5) 2-Phospho-D-glycerate <=> Phosphoenolpyruvate. 2-Phospho-D-glycerate <=> Phosphoenolpyruvate + H2O (R00658, EC 4.2.1.11). Catalysed by enolase 1/2/3: eno (BN140_0579).
(6) Phosphoenolpyruvate => Pyruvate. ATP + Pyruvate <=> ADP + Phosphoenolpyruvate (R00200, EC 2.7.1.40). Catalysed by pyruvate kinase: pyk (BN140_2452).

## Tryptophan biosynthesis, chorismate => tryptophan (module M00023, complete in this genome)
(1) Chorismate => Anthranilate. Chorismate + Ammonia <=> Anthranilate + Pyruvate + H2O (R00985, EC 4.1.3.27). Catalysed by anthranilate synthase component I: trpE (BN140_1506); anthranilate synthase component II: trpG (BN140_1507). Alternatively: Chorismate + L-Glutamine <=> Anthranilate + Pyruvate + L-Glutamate (R00986, EC 4.1.3.27). Catalysed by anthranilate synthase component I: trpE; anthranilate synthase component II: trpG.
(2) Anthranilate => N-(5-Phospho-D-ribosyl)anthranilate. N-(5-Phospho-D-ribosyl)anthranilate + Diphosphate <=> Anthranilate + 5-Phospho-alpha-D-ribose 1-diphosphate (R01073, EC 2.4.2.18). Catalysed by anthranilate phosphoribosyltransferase: trpD (BN140_1508).
(3) N-(5-Phospho-D-ribosyl)anthranilate <=> 1-(2-Carboxyphenylamino)-1-deoxy-D-ribulose 5-phosphate (R03509, EC 5.3.1.24). Catalysed by phosphoribosylanthranilate isomerase: trpF1 (BN140_0248), trpF3 (BN140_1510).
(4) 1-(2-Carboxyphenylamino)-1-deoxy-D-ribulose 5-phosphate => Indoleglycerol phosphate. 1-(2-Carboxyphenylamino)-1-deoxy-D-ribulose 5-phosphate <=> Indoleglycerol phosphate + CO2 + H2O (R03508, EC 4.1.1.48). Catalysed by indole-3-glycerol phosphate synthase: trpC (BN140_1509).
(5) Indoleglycerol phosphate => L-Tryptophan. L-Serine + Indoleglycerol phosphate <=> L-Tryptophan + D-Glyceraldehyde 3-phosphate + H2O (R02722, EC 4.2.1.20). Catalysed by tryptophan synthase alpha chain: trpA (BN140_1512); tryptophan synthase beta chain: trpB1 (BN140_1511); tryptophan synthase beta chain: trpB2 (BN140_1505).

## Ornithine biosynthesis, glutamate => ornithine (module M00028, complete in this genome)
(1) L-Glutamate => N-Acetyl-L-glutamate. Acetyl-CoA + L-Glutamate <=> CoA + N-Acetyl-L-glutamate (R00259, EC 2.3.1.1). Catalysed by glutamate N-acetyltransferase / amino-acid N-acetyltransferase: argJ (BN140_0077).
(2) N-Acetyl-L-glutamate => N-Acetyl-L-glutamate 5-phosphate. ATP + N-Acetyl-L-glutamate <=> ADP + N-Acetyl-L-glutamate 5-phosphate (R02649, EC 2.7.2.8). Catalysed by acetylglutamate kinase: argB (BN140_0078).
(3) N-Acetyl-L-glutamate 5-phosphate => N-Acetyl-L-glutamate 5-semialdehyde. N-Acetyl-L-glutamate 5-semialdehyde + Orthophosphate + NADP+ <=> N-Acetyl-L-glutamate 5-phosphate + NADPH + H+ (R03443, EC 1.2.1.38). Catalysed by N-acetyl-gamma-glutamyl-phosphate reductase: argC (BN140_0075).
(4) N-Acetyl-L-glutamate 5-semialdehyde => N-Acetylornithine. N-Acetylornithine + 2-Oxoglutarate <=> N-Acetyl-L-glutamate 5-semialdehyde + L-Glutamate (R02283, EC 2.6.1.11). Catalysed by acetylornithine/N-succinyldiaminopimelate aminotransferase: argD (BN140_0484).
(5) N-Acetylornithine => L-Ornithine. N-Acetylornithine + L-Glutamate <=> L-Ornithine + N-Acetyl-L-glutamate (R02282, EC 2.3.1.35). Catalysed by glutamate N-acetyltransferase / amino-acid N-acetyltransferase: argJ.

## Isoleucine biosynthesis, pyruvate => 2-oxobutanoate (module M00535, complete in this genome)
(1) Pyruvate => (R)-2-Methylmalate. Acetyl-CoA + Pyruvate + H2O <=> (R)-2-Methylmalate + CoA (R07399, EC 2.3.3.21). Catalysed by (R)-citramalate synthase: leuA3 (BN140_2289).
(2) (R)-2-Methylmalate => 2-Methylmaleate. (R)-2-Methylmalate <=> 2-Methylmaleate + H2O (R03896, EC 4.2.1.35). Catalysed by 3-isopropylmalate/(R)-2-methylmalate dehydratase large subunit: leuC1 (BN140_0314); 3-isopropylmalate/(R)-2-methylmalate dehydratase small subunit: leuD1 (BN140_0315).
(3) 2-Methylmaleate => D-erythro-3-Methylmalate. 2-Methylmaleate + H2O <=> D-erythro-3-Methylmalate (R03898, EC 4.2.1.35). Catalysed by 3-isopropylmalate/(R)-2-methylmalate dehydratase large subunit: leuC1; 3-isopropylmalate/(R)-2-methylmalate dehydratase small subunit: leuD1.
(4) D-erythro-3-Methylmalate => 2-Oxobutanoate. 2-Oxobutanoate + CO2 + NADH + H+ <=> D-erythro-3-Methylmalate + NAD+ (R00994, EC 1.1.1.85). Catalysed by 3-isopropylmalate dehydrogenase: leuB1 (BN140_0316).

## Pentose phosphate pathway, archaea, fructose-6P => ribose-5P (module M00580, complete in this genome)
(1) D-Fructose 6-phosphate <=> D-arabino-Hex-3-ulose 6-phosphate. D-arabino-Hex-3-ulose 6-phosphate <=> D-Fructose 6-phosphate (R05339, EC 5.3.1.27). Catalysed by 6-phospho-3-hexuloisomerase: hps (BN140_0695), BN140_1177; 3-hexulose-6-phosphate synthase / 6-phospho-3-hexuloisomerase: BN140_1140.
(2) D-arabino-Hex-3-ulose 6-phosphate <=> D-Ribulose 5-phosphate. D-Ribulose 5-phosphate + Formaldehyde <=> D-arabino-Hex-3-ulose 6-phosphate (R05338, EC 4.1.2.43). Catalysed by bifunctional enzyme Fae/Hps: BN140_1075; 3-hexulose-6-phosphate synthase / 6-phospho-3-hexuloisomerase: BN140_1140.
(3) D-Ribulose 5-phosphate <=> D-Ribose 5-phosphate. D-Ribose 5-phosphate <=> D-Ribulose 5-phosphate (R01056, EC 5.3.1.6). Catalysed by ribose 5-phosphate isomerase A: rpiA (BN140_1322).

## Arginine biosynthesis, ornithine => arginine (module M00844, complete in this genome)
(1) Carbamoyl phosphate + L-Ornithine => L-Citrulline. Carbamoyl phosphate + L-Ornithine <=> Orthophosphate + L-Citrulline (R01398, EC 2.1.3.3). Catalysed by ornithine carbamoyltransferase: argF (BN140_1930).
(2) L-Citrulline + L-Aspartate => N-(L-Arginino)succinate. ATP + L-Citrulline + L-Aspartate <=> AMP + Diphosphate + N-(L-Arginino)succinate (R01954, EC 6.3.4.5). Catalysed by argininosuccinate synthase: argG (BN140_1926).
(3) N-(L-Arginino)succinate => L-Arginine + Fumarate. N-(L-Arginino)succinate <=> Fumarate + L-Arginine (R01086, EC 4.3.2.1). Catalysed by argininosuccinate lyase: argH (BN140_0905).

## Lysine biosynthesis, succinyl-DAP pathway, aspartate => lysine (module M00016, partly present)
(1) L-Aspartate => 4-Phospho-L-aspartate. Reaction R00480 (nadB), as in step 1 of module M00527.
(2) 4-Phospho-L-aspartate => L-Aspartate 4-semialdehyde. Reaction R02291 (asd), as in step 2 of module M00527.
(3) L-Aspartate 4-semialdehyde => (2S,4S)-4-Hydroxy-2,3,4,5-tetrahydrodipicolinate. Reaction R10147 (dapA), as in step 3 of module M00527.
(4) (2S,4S)-4-Hydroxy-2,3,4,5-tetrahydrodipicolinate => 2,3,4,5-Tetrahydrodipicolinate. Reaction R04198 (dapB), as in step 4 of module M00527. Alternatively: Reaction R04199 (dapB), as in step 4 of module M00527.
(5) 2,3,4,5-Tetrahydrodipicolinate => N-Succinyl-2-L-amino-6-oxoheptanedioate. Reaction R04365. No gene is listed for this step.
(6) N-Succinyl-2-L-amino-6-oxoheptanedioate => N-Succinyl-LL-2,6-diaminoheptanedioate. N-Succinyl-LL-2,6-diaminoheptanedioate + 2-Oxoglutarate <=> N-Succinyl-2-L-amino-6-oxoheptanedioate + L-Glutamate (R04475, EC 2.6.1.17). Catalysed by acetylornithine/N-succinyldiaminopimelate aminotransferase: argD.
(7) N-Succinyl-LL-2,6-diaminoheptanedioate => LL-2,6-Diaminoheptanedioate. N-Succinyl-LL-2,6-diaminoheptanedioate + H2O <=> Succinate + LL-2,6-Diaminoheptanedioate (R02734, EC 3.5.1.18). Catalysed by succinyl-diaminopimelate desuccinylase: argE (BN140_1158).
(8) LL-2,6-Diaminoheptanedioate => meso-2,6-Diaminoheptanedioate. Reaction R02735 (dapF), as in step 6 of module M00527.
(9) meso-2,6-Diaminoheptanedioate => L-Lysine. Reaction R00451 (lysA), as in step 7 of module M00527.

## Histidine biosynthesis, PRPP => histidine (module M00026, partly present)
(1) 5-Phospho-alpha-D-ribose 1-diphosphate => 1-(5-Phospho-D-ribosyl)-ATP. 1-(5-Phospho-D-ribosyl)-ATP + Diphosphate <=> ATP + 5-Phospho-alpha-D-ribose 1-diphosphate (R01071, EC 2.4.2.17). Catalysed by ATP phosphoribosyltransferase: hisG1 (BN140_0888), hisG5 (BN140_2507).
(2) 1-(5-Phospho-D-ribosyl)-ATP => Phosphoribosyl-AMP. 1-(5-Phospho-D-ribosyl)-ATP + H2O <=> Phosphoribosyl-AMP + Diphosphate (R04035, EC 3.6.1.31). Catalysed by phosphoribosyl-ATP pyrophosphohydrolase: hisE (BN140_0612).
(3) Phosphoribosyl-AMP => 5-(5-Phospho-D-ribosylaminoformimino)-1-(5-phosphoribosyl)-imidazole-4-carboxamide. Phosphoribosyl-AMP + H2O <=> 5-(5-Phospho-D-ribosylaminoformimino)-1-(5-phosphoribosyl)-imidazole-4-carboxamide (R04037, EC 3.5.4.19). Catalysed by phosphoribosyl-AMP cyclohydrolase: hisI (BN140_0259).
(4) 5-(5-Phospho-D-ribosylaminoformimino)-1-(5-phosphoribosyl)-imidazole-4-carboxamide <=> N-(5'-Phospho-D-1'-ribulosylformimino)-5-amino-1-(5''-phospho-D-ribosyl)-4-imidazolecarboxamide (R04640, EC 5.3.1.16). Catalysed by phosphoribosylformimino-5-aminoimidazole carboxamide ribotide isomerase: hisA1 (BN140_0784), hisA3 (BN140_0887).
(5) N-(5'-Phospho-D-1'-ribulosylformimino)-5-amino-1-(5''-phospho-D-ribosyl)-4-imidazolecarboxamide => D-erythro-1-(Imidazol-4-yl)glycerol 3-phosphate. N-(5'-Phospho-D-1'-ribulosylformimino)-5-amino-1-(5''-phospho-D-ribosyl)-4-imidazolecarboxamide + L-Glutamine <=> D-erythro-1-(Imidazol-4-yl)glycerol 3-phosphate + 1-(5'-Phosphoribosyl)-5-amino-4-imidazolecarboxamide + L-Glutamate (R04558, EC 4.3.2.10). Catalysed by imidazole glycerol-phosphate synthase subunit HisF: hisF (BN140_1707); imidazole glycerol-phosphate synthase subunit HisH: hisH (BN140_2191).
(6) D-erythro-1-(Imidazol-4-yl)glycerol 3-phosphate => 3-(Imidazol-4-yl)-2-oxopropyl phosphate. D-erythro-1-(Imidazol-4-yl)glycerol 3-phosphate <=> 3-(Imidazol-4-yl)-2-oxopropyl phosphate + H2O (R03457, EC 4.2.1.19). Catalysed by imidazoleglycerol-phosphate dehydratase: hisB (BN140_0886).
(7) 3-(Imidazol-4-yl)-2-oxopropyl phosphate => L-Histidinol phosphate. L-Histidinol phosphate + 2-Oxoglutarate <=> 3-(Imidazol-4-yl)-2-oxopropyl phosphate + L-Glutamate (R03243, EC 2.6.1.9). Catalysed by histidinol-phosphate aminotransferase: hisC1 (BN140_0483).
(8) L-Histidinol phosphate => L-Histidinol. Reaction R03013. No gene is listed for this step.
(9) L-Histidinol => L-Histidinal. L-Histidinol + NAD+ <=> L-Histidinal + NADH + H+ (R03012, EC 1.1.1.23). Catalysed by histidinol dehydrogenase: hisD (BN140_0503).
(10) L-Histidinal => L-Histidine. L-Histidinal + H2O + NAD+ <=> L-Histidine + NADH + H+ (R01163, EC 1.1.1.23). Catalysed by histidinol dehydrogenase: hisD.

## Methionine biosynthesis, aspartate => homoserine => methionine (module M00017, partly present)
(1) L-Aspartate => 4-Phospho-L-aspartate. Reaction R00480 (nadB), as in step 1 of module M00527.
(2) 4-Phospho-L-aspartate => L-Aspartate 4-semialdehyde. Reaction R02291 (asd), as in step 2 of module M00527.
(3) L-Aspartate 4-semialdehyde => L-Homoserine. L-Homoserine + NAD+ <=> L-Aspartate 4-semialdehyde + NADH + H+ (R01773, EC 1.1.1.3). Catalysed by homoserine dehydrogenase: BN140_1902. Alternatively: L-Homoserine + NADP+ <=> L-Aspartate 4-semialdehyde + NADPH + H+ (R01775, EC 1.1.1.3). Catalysed by homoserine dehydrogenase: BN140_1902.
(4) L-Homoserine => O-Succinyl-L-homoserine. Reaction R01777. No gene is listed for this step.
(5) O-Succinyl-L-homoserine => L-Cystathionine. Reaction R03260. No gene is listed for this step.
(6) From the product of step 3: L-Homoserine => O-Phospho-L-homoserine. Reaction R01771. No gene is listed for this step.
(7) O-Phospho-L-homoserine => L-Cystathionine. Reaction R13363. No gene is listed for this step.
(8) L-Cystathionine => L-Homocysteine. Reaction R01286. No gene is listed for this step.
(9) L-Homocysteine => L-Methionine. 5-Methyltetrahydropteroyltri-L-glutamate + L-Homocysteine <=> Tetrahydropteroyltri-L-glutamate + L-Methionine (R04405, EC 2.1.1.14). Catalysed by 5-methyltetrahydropteroyltriglutamate--homocysteine methyltransferase: metE (BN140_1356).

## Shikimate pathway, phosphoenolpyruvate + erythrose-4P => chorismate (module M00022, partly present)
(1) Phosphoenolpyruvate + D-Erythrose 4-phosphate => 2-Dehydro-3-deoxy-D-arabino-heptonate 7-phosphate. Reaction R01826. No gene is listed for this step.
(2) 2-Dehydro-3-deoxy-D-arabino-heptonate 7-phosphate => 3-Dehydroquinate. Reaction R03083. No gene is listed for this step.
(3) 3-Dehydroquinate => 3-Dehydroshikimate. 3-Dehydroquinate <=> 3-Dehydroshikimate + H2O (R03084, EC 4.2.1.10). Catalysed by 3-dehydroquinate dehydratase I: aroD (BN140_2044).
(4) 3-Dehydroshikimate => Shikimate. Reaction R02413. No gene is listed for this step.
(5) Shikimate => Shikimate 3-phosphate. ATP + Shikimate <=> ADP + Shikimate 3-phosphate (R02412, EC 2.7.1.71). Catalysed by shikimate kinase: aroK3 (BN140_2440).
(6) Shikimate 3-phosphate => 5-O-(1-Carboxyvinyl)-3-phosphoshikimate. Phosphoenolpyruvate + Shikimate 3-phosphate <=> Orthophosphate + 5-O-(1-Carboxyvinyl)-3-phosphoshikimate (R03460, EC 2.5.1.19). Catalysed by 3-phosphoshikimate 1-carboxyvinyltransferase: aroA (BN140_2040).
(7) 5-O-(1-Carboxyvinyl)-3-phosphoshikimate => Chorismate. 5-O-(1-Carboxyvinyl)-3-phosphoshikimate <=> Chorismate + Orthophosphate (R01714, EC 4.2.3.5). Catalysed by chorismate synthase: aroC (BN140_2042).

## Formaldehyde assimilation, ribulose monophosphate pathway (module M00345, partly present)
(1) D-Ribulose 5-phosphate + Formaldehyde <=> D-arabino-Hex-3-ulose 6-phosphate. Reaction R05338 (BN140_1075, BN140_1140), as in step 2 of module M00580.
(2) D-arabino-Hex-3-ulose 6-phosphate <=> D-Fructose 6-phosphate. Reaction R05339 (hps, BN140_1177, BN140_1140), as in step 1 of module M00580.
(3) D-Fructose 6-phosphate <=> D-Fructose 1,6-bisphosphate. ATP + D-Fructose 6-phosphate <=> ADP + D-Fructose 1,6-bisphosphate (R00756, EC 2.7.1.11). Catalysed by 6-phosphofructokinase 1: pfkA (BN140_2181); ATP-dependent phosphofructokinase / diphosphate-dependent phosphofructokinase: BN140_2247.
(4) D-Fructose 1,6-bisphosphate <=> D-Glyceraldehyde 3-phosphate. D-Fructose 1,6-bisphosphate <=> Glycerone phosphate + D-Glyceraldehyde 3-phosphate (R01068, EC 4.1.2.13). Catalysed by fructose 1,6-bisphosphate aldolase/phosphatase: fbpA (BN140_1300); fructose-bisphosphate aldolase / 6-deoxy-5-ketofructose 1-phosphate synthase: BN140_2246; fructose-bisphosphate aldolase / 2-amino-3,7-dideoxy-D-threo-hept-6-ulosonate synthase: fbaA1 (BN140_2035), fbaA3 (BN140_2036).

## Phenylalanine biosynthesis, chorismate => phenylpyruvate => phenylalanine (module M00024, partly present)
(1) Chorismate <=> Prephenate (R01715, EC 5.4.99.5). Catalysed by chorismate mutase: BN140_0079.
(2) Prephenate => Phenylpyruvate. Prephenate <=> Phenylpyruvate + H2O + CO2 (R01373, EC 4.2.1.51). Catalysed by prephenate dehydratase: pheA (BN140_2039).
(3) Phenylpyruvate => L-Phenylalanine. L-Phenylalanine + 2-Oxoglutarate <=> Phenylpyruvate + L-Glutamate (R00694, EC 2.6.1.1, 2.6.1.9). Catalysed by aspartate aminotransferase: BN140_1176, BN140_1492; histidinol-phosphate aminotransferase: hisC1.

## Tyrosine biosynthesis, chorismate => HPP => tyrosine (module M00025, partly present)
(1) Chorismate => Prephenate. Reaction R01715 (BN140_0079), as in step 1 of module M00024.
(2) Prephenate => 3-(4-Hydroxyphenyl)pyruvate. Prephenate + NAD+ <=> 3-(4-Hydroxyphenyl)pyruvate + CO2 + NADH + H+ (R01728, EC 1.3.1.12). Catalysed by prephenate dehydrogenase: tyrA (BN140_2038).
(3) 3-(4-Hydroxyphenyl)pyruvate => L-Tyrosine. L-Tyrosine + 2-Oxoglutarate <=> 3-(4-Hydroxyphenyl)pyruvate + L-Glutamate (R00734, EC 2.6.1.1, 2.6.1.9). Catalysed by aspartate aminotransferase: BN140_1176, BN140_1492; histidinol-phosphate aminotransferase: hisC1.

## Further reactions
* L-Methionine => S-Adenosyl-L-methionine. Orthophosphate + Diphosphate + S-Adenosyl-L-methionine <=> ATP + L-Methionine + H2O (R00177, EC 2.5.1.6). Catalysed by S-adenosylmethionine synthetase: mat (BN140_0889).
* 2-Oxoglutarate + Acetyl-CoA => (R)-2-Hydroxybutane-1,2,4-tricarboxylate. Acetyl-CoA + H2O + 2-Oxoglutarate <=> (R)-2-Hydroxybutane-1,2,4-tricarboxylate + CoA (R00271, EC 2.3.3.14). Catalysed by methanogen homocitrate synthase: aksA (BN140_1718).
* (R)-2-Hydroxybutane-1,2,4-tricarboxylate => (Z)-But-1-ene-1,2,4-tricarboxylate. (R)-2-Hydroxybutane-1,2,4-tricarboxylate <=> (Z)-But-1-ene-1,2,4-tricarboxylate + H2O (R03444, EC 4.2.1.114). Catalysed by methanogen homoaconitase large subunit: leuC3 (BN140_1717); methanogen homoaconitase small subunit: leuD3 (BN140_1716).
* (Z)-But-1-ene-1,2,4-tricarboxylate => Homoisocitrate. Homoisocitrate <=> (Z)-But-1-ene-1,2,4-tricarboxylate + H2O (R04371, EC 4.2.1.114). Catalysed by methanogen homoaconitase large subunit: leuC3; methanogen homoaconitase small subunit: leuD3.
* (R)-2-Hydroxybutane-1,2,4-tricarboxylate <=> Homoisocitrate (R09720, EC 4.2.1.114). Catalysed by methanogen homoaconitase large subunit: leuC3; methanogen homoaconitase small subunit: leuD3.
* Homoisocitrate => 2-Oxoadipate. Homoisocitrate + NAD+ <=> 2-Oxoadipate + CO2 + NADH + H+ (R01934, EC 1.1.1.87). Catalysed by methanogen homoisocitrate dehydrogenase: leuB3 (BN140_3039).
* O-Phospho-L-homoserine => L-Threonine. O-Phospho-L-homoserine + H2O <=> L-Threonine + Orthophosphate (R01466, EC 4.2.3.1). Catalysed by threonine synthase: thrC3 (BN140_0687).
* (S)-1-Pyrroline-5-carboxylate => L-Proline. L-Proline + NADP+ <=> (S)-1-Pyrroline-5-carboxylate + NADPH + H+ (R01251, EC 1.5.1.2). Catalysed by pyrroline-5-carboxylate reductase: proG (BN140_2045).
* 3-Phospho-D-glycerate <=> 3-Phosphonooxypyruvate. 3-Phospho-D-glycerate + NAD+ <=> 3-Phosphonooxypyruvate + NADH + H+ (R01513, EC 1.1.1.95). Catalysed by D-3-phosphoglycerate dehydrogenase / 2-oxoglutarate reductase: serA (BN140_0539).
* L-Arogenate => L-Phenylalanine. L-Arogenate <=> L-Phenylalanine + H2O + CO2 (R00691, EC 4.2.1.51). Catalysed by prephenate dehydratase: pheA.
* D-Ribose 5-phosphate => 5-Phospho-alpha-D-ribose 1-diphosphate. ATP + D-Ribose 5-phosphate <=> AMP + 5-Phospho-alpha-D-ribose 1-diphosphate (R01049, EC 2.7.6.1). Catalysed by ribose-phosphate pyrophosphokinase: prsA (BN140_0154).
* Pyruvate => Oxaloacetate. ATP + Pyruvate + HCO3- <=> ADP + Orthophosphate + Oxaloacetate (R00344, EC 6.4.1.1). Catalysed by pyruvate carboxylase subunit A: pycA (BN140_1957); pyruvate carboxylase subunit B: pycB (BN140_1956).
* 3-Methyl-2-oxobutanoic acid => alpha-Isopropylmalate. alpha-Isopropylmalate + CoA <=> Acetyl-CoA + 3-Methyl-2-oxobutanoic acid + H2O (R01213, EC 2.3.3.13). Catalysed by 2-isopropylmalate synthase: leuA1 (BN140_0775).
* alpha-Isopropylmalate => (2R,3S)-3-Isopropylmalate. (2R,3S)-3-Isopropylmalate <=> alpha-Isopropylmalate (R10170, EC 4.2.1.33). Catalysed by 3-isopropylmalate/(R)-2-methylmalate dehydratase large subunit: leuC1; 3-isopropylmalate/(R)-2-methylmalate dehydratase small subunit: leuD1.
* (2R,3S)-3-Isopropylmalate => 4-Methyl-2-oxopentanoate. (2R,3S)-3-Isopropylmalate + NAD+ <=> 4-Methyl-2-oxopentanoate + CO2 + NADH + H+ (R10052, EC 1.1.1.85). Catalysed by 3-isopropylmalate dehydrogenase: leuB1.
* L-Aspartate <=> Oxaloacetate. L-Aspartate + 2-Oxoglutarate <=> Oxaloacetate + L-Glutamate (R00355, EC 2.6.1.1). Catalysed by aspartate aminotransferase: BN140_1176, BN140_1492.
* L-Aspartate => L-Asparagine. ATP + L-Aspartate + L-Glutamine + H2O <=> AMP + Diphosphate + L-Asparagine + L-Glutamate (R00578, EC 6.3.5.4). Catalysed by asparagine synthase (glutamine-hydrolysing): asnB1 (BN140_1629), asnB3 (BN140_2344).
* L-Glutamate => L-Glutamine. ATP + L-Glutamate + Ammonia <=> ADP + Orthophosphate + L-Glutamine (R00253, EC 6.3.1.2). Catalysed by glutamine synthetase: glnA1 (BN140_1562), glnA3 (BN140_2412).
* L-Glutamine => L-Glutamate. 2 L-Glutamate + NADP+ <=> L-Glutamine + 2-Oxoglutarate + NADPH + H+ (R00114, EC 1.4.1.13). Catalysed by glutamate synthase (NADPH) small chain: gltD (BN140_2021).
* Glycine <=> L-Serine. 5,10-Methylenetetrahydrofolate + Glycine + H2O <=> Tetrahydrofolate + L-Serine (R00945, EC 2.1.2.1). Catalysed by glycine hydroxymethyltransferase: glyA (BN140_0555).
* (S)-1-Pyrroline-5-carboxylate => L-Proline. L-Proline + NAD+ <=> (S)-1-Pyrroline-5-carboxylate + NADH + H+ (R01248, EC 1.5.1.2). Catalysed by pyrroline-5-carboxylate reductase: proG.
* L-Histidinol => L-Histidine. L-Histidinol + 2 NAD+ + H2O <=> L-Histidine + 2 NADH + 2 H+ (R01158, EC 1.1.1.23). Catalysed by histidinol dehydrogenase: hisD.
* L-Leucine <=> 4-Methyl-2-oxopentanoate. L-Leucine + 2-Oxoglutarate <=> 4-Methyl-2-oxopentanoate + L-Glutamate (R01090, EC 2.6.1.42). Catalysed by branched-chain amino acid aminotransferase: ilvE.

## Modules complete in this genome
* Lysine biosynthesis, DAP aminotransferase pathway, aspartate => lysine (M00527)
* Valine/isoleucine biosynthesis, pyruvate => valine / 2-oxobutanoate => isoleucine (M00019)
* Tryptophan biosynthesis, chorismate => tryptophan (M00023)
* Ornithine biosynthesis, glutamate => ornithine (M00028)
* Glycolysis, core module involving three-carbon compounds (M00002)
* PRPP biosynthesis, ribose-5P => PRPP (M00005)
* Isoleucine biosynthesis, pyruvate => 2-oxobutanoate (M00535)
* 2-Oxocarboxylic acid chain extension, 2-oxoglutarate => 2-oxoadipate => 2-oxopimelate => 2-oxosuberate (M00608)
* Pentose phosphate pathway, archaea, fructose-6P => ribose-5P (M00580)
* Leucine biosynthesis, 2-oxoisovalerate => 2-oxoisocaproate (M00432)
* Arginine biosynthesis, ornithine => arginine (M00844)
